Model Exported from COBRA Toolbox (hongzhonglu/yeast_GEM_multi_omics_analysis): Alanine, aspartate and glutamate metabolism
Organism: Saccharomyces cerevisiae S288C
12 reactions and 14 genes.

1. alanine glyoxylate aminotransferase (r_0156)
   glyoxylate + L-alanine -> L-glycine + pyruvate  (cytoplasm)
   Genes: AGX1 [YFL030W]

2. L-Alanine:2-oxoglutarate aminotransferase (r_4226)
   2-oxoglutarate + L-alanine <-> L-glutamate + pyruvate  (cytoplasm)
   Genes: ALT2 [YDR111C]
   Note: added after new annotation (PR #142)

3. aspartate transaminase (r_0216)
   2-oxoglutarate + L-aspartate <-> L-glutamate + oxaloacetate  (cytoplasm)
   Genes: AAT2 [YLR027C]

4. glutamate decarboxylase (r_0469)
   H+ + L-glutamate -> CO2 + gamma-aminobutyrate  (cytoplasm)
   Genes: GAD1 [YMR250W]

5. 4-aminobutyrate transaminase (r_0068)
   2-oxoglutarate + gamma-aminobutyrate -> L-glutamate + succinic semialdehyde  (cytoplasm)
   Genes: UGA1 [YGR019W]

6. glutamine synthetase (r_0476)
   ammonium + ATP + L-glutamate -> ADP + H+ + L-glutamine + phosphate  (cytoplasm)
   Genes: GLN1 [YPR035W]

7. asparagine synthase (glutamine-hydrolysing) (r_0211)
   ATP + H2O + L-aspartate + L-glutamine -> AMP + diphosphate + H+ + L-asparagine + L-glutamate  (cytoplasm)
   Genes: ASN2 [YGR124W] or ASN1 [YPR145W]

8. glutamine-fructose-6-phosphate transaminase (r_0477)
   D-fructose 6-phosphate + L-glutamine -> alpha-D-glucosamine 6-phosphate + L-glutamate  (cytoplasm)
   Genes: YMR084W or GFA1 [YKL104C]
   Note: alternative MetaNetX ID MNXR124393 (PR #220)

9. succinate-semialdehyde dehydrogenase (NADP) (r_1023)
   H2O + NADP(+) + succinic semialdehyde -> 2 H+ + NADPH + succinate  (cytoplasm)
   Genes: UGA2 [YBR006W]

10. aspartate transaminase (r_0218)
   2-oxoglutarate + L-aspartate <-> L-glutamate + oxaloacetate  (cytoplasm)
   Genes: AAT2 [YLR027C]

11. Monoamide of a dicarboxylic acid amidohydrolase (r_4336)
   H2O + 2-Oxoglutaramate <-> 2-oxoglutarate + ammonium  (cytoplasm)
   Genes: NIT3 [YLR351C]
   Note: added after new annotation (PR #142)

12. glutamate dehydrogenase (NADP) (r_0471)
   2-oxoglutarate + ammonium + H+ + NADPH -> H2O + L-glutamate + NADP(+)  (cytoplasm)
   Genes: GDH3 [YAL062W] or GDH1 [YOR375C]

Genes: UGA1, AGX1, ASN2, ASN1, AAT2, GAD1, GDH3, GDH1, GLN1, YMR084W, GFA1, UGA2, ALT2, NIT3